ER (cumbof/muODE): reductive acetyl coenzyme A pathway I (homoacetogenic bacteria)
Organism: an organism or community that the file does not name
3 reactions and 2 genes.

reaction | equation | compartment | EC | gene rule | PMID
Formate:tetrahydrofolate ligase (ADP-forming) | ATP + Formate + Tetrahydrofolate -> Phosphate + ADP + 10-Formyltetrahydrofolate | cytosol | 6.3.4.3 | CP001107_1_1731 | -
5,10-Methenyltetrahydrofolate 5-hydrolase(decyclizing) | H2O + 5-10-Methenyltetrahydrofolate <-> H+ + 10-Formyltetrahydrofolate | cytosol | 3.5.4.9 | CP001107_1_1730 | -
5,10-methylenetetrahydrofolate:NADP+ oxidoreductase | NADP + 5-10-Methylenetetrahydrofolate <-> NADPH + 5-10-Methenyltetrahydrofolate | cytosol | 1.5.1.5 | CP001107_1_1730 | -

Genes: CP001107_1_1731, CP001107_1_1730